One subsystem of 2_gapfilling_blastp (AuReMe/MeneVal), a genome-scale metabolic model of an organism or community that the file does not name: 3 reactions and 4 genes.

1. Glucose-1-phosphate thymidylyltransferase
   dTTP + H+ + α-D-glucopyranose 1-phosphate → dTDP-α-D-glucose + diphosphate  (cytosol)
   Genes: (c4709) or (c2489)

2. dTDP-glucose 4,6-dehydratase
   dTDP-α-D-glucose → H2O + dTDP-4-dehydro-6-deoxy-α-D-glucopyranose  (cytosol)
   Genes: c4708

3. dTDP-4-dehydro-6-deoxy-D-glucose 3,5-epimerase
   dTDP-4-dehydro-6-deoxy-α-D-glucopyranose → dTDP-4-dehydro-β-L-rhamnose  (cytosol)
   Genes: c2570

Genes: c2570, c4708, c4709, c2489

Subsystem: dTDP-L-daunosamine biosynthesis